One subsystem of AGORA2 Romboutsia nov ERR1022466, a genome-scale metabolic model of Romboutsia nov ERR1022466, version 2.01: 4 reactions and 4 genes.

1. D-Fructose 1-Phosphate D-Glyceraldehyde-3-Phosphate-Lyase, EC 4.1.2.13
   D-Fructose 1-phosphate <=> Dihydroxyacetone phosphate + D-Glyceraldehyde  (cytosol)
   Genes: ERR1022466.contigs.RAST.CDS.1915

2. L-fucose isomerase, EC 5.3.1.25
   L-fucose <=> L-fuculose  (cytosol)
   Genes: ERR1022466.contigs.RAST.CDS.2752

3. L-fuculokinase, EC 2.7.1.51
   ATP + L-fuculose => ADP + L-Fuculose 1-phosphate + proton  (cytosol)
   Genes: ERR1022466.contigs.RAST.CDS.2753

4. Phosphomannomutase, EC 5.4.2.8
   D-Mannose 1-phosphate <=> D-Mannose 6-phosphate  (cytosol)
   Genes: ERR1022466.contigs.RAST.CDS.128

Genes: ERR1022466.contigs.RAST.CDS.1915, ERR1022466.contigs.RAST.CDS.2752, ERR1022466.contigs.RAST.CDS.2753, ERR1022466.contigs.RAST.CDS.128

Subsystem: Fructose and mannose metabolism